# Tryptophan metabolism - Rhizobium sp. SRDI969
KEGG pathway rhis00380
Organism: Rhizobium sp. SRDI969 (Prokaryotes > Bacteria > Alphaproteobacteria > Rhizobium)
The steps and any description are KEGG's general ones. This genome's genes are matched to them by orthology.
Only part of this genome's gene assignments is listed here.
Class: Metabolism > Amino acid metabolism

Reactions
- 3-Hydroxyanthranilate => Cinnavalininate. 2 3-Hydroxyanthranilate + 4 Oxygen <=> Cinnavalininate + 2 Superoxide + 2 Hydrogen peroxide + 2 H+ (R02670, EC 1.11.1.21). Catalysed by catalase-peroxidase: katG (N2A41_24910).
- Indole-3-acetaldehyde => Indole-3-acetate. Indole-3-acetaldehyde + NAD+ + H2O <=> Indole-3-acetate + NADH + H+ (R02678, EC 1.2.1.3). Catalysed by aldehyde dehydrogenase (NAD+): N2A41_26375.
- 3-Indoleacetonitrile => (Indol-3-yl)acetamide. (Indol-3-yl)acetamide <=> 3-Indoleacetonitrile + H2O (R04020, EC 4.2.1.84). Catalysed by nitrile hydratase subunit alpha: nthA (N2A41_13825); nitrile hydratase subunit beta: nthB (N2A41_13820).
- 2-Oxoadipate => Glutaryl-CoA. 2-Oxoadipate + CoA + NAD+ <=> Glutaryl-CoA + CO2 + NADH + H+ (R01933, EC 1.2.1.-). Catalysed by dihydrolipoyl dehydrogenase: lpdA (N2A41_09240), lpdA (N2A41_20885), lpdA (N2A41_32130); 2-oxoglutarate dehydrogenase E2 component (dihydrolipoamide succinyltransferase): odhB (N2A41_20905).
- 5-Hydroxyindoleacetaldehyde => 5-Hydroxyindoleacetate. 5-Hydroxyindoleacetaldehyde + NAD+ + H2O <=> 5-Hydroxyindoleacetate + H+ + NADH (R04903, EC 1.2.1.3). Catalysed by aldehyde dehydrogenase (NAD+): N2A41_26375.
